One subsystem of Path2Models BMID000000142781, a genome-scale metabolic model of Pseudanabaena sp. PCC 7367: 1 reaction and 2 genes.
The model assigns no subsystems; reactions are grouped by the KEGG pathway of their KEGG reaction, so a group may be only a fragment of its pathway. Arrows are two-way because the pipeline did not curate directions.

reaction | equation | compartment | EC | gene rule | PMID
L-tyrosine:2-oxoglutarate aminotransferase | 2-oxoglutarate + L-tyrosine zwitterion ⇌ 3-(4-hydroxyphenyl)pyruvate + L-glutamate | intracellular | 2.6.1.1, 2.6.1.5, 2.6.1.57, 2.6.1.9 | Pse7367_0814 or Pse7367_1327 | -

Subsystem: Novobiocin biosynthesis